One subsystem of Brevundimonas-naejangsanensis (paromita98/RECONSTRUCTION-OF-GENOME-SCALE-METABOLIC-MODEL), a genome-scale metabolic model of Brevundimonas naejangsanensis: 11 reactions and 2 genes.

1. D-Ribulose-5-phosphate 3-epimerase, EC 5.1.3.1
   D-Ribulose5-phosphate ⇌ D-Xylulose5-phosphate  (cytosol)
   Genes: NZ_CP032707_1_1003062_1003658

2. D-Fructose 6-phosphate:D-glyceraldehyde-3-phosphate glycolaldehyde transferase, EC 2.2.1.1
   D-fructose-6-phosphate + Glyceraldehyde3-phosphate ⇌ D-Xylulose5-phosphate + D-Erythrose4-phosphate  (cytosol)
   Genes: NZ_CP032707_1_1823219_1821258

3. Sedoheptulose-7-phosphate:D-glyceraldehyde-3-phosphate glycolaldehyde transferase, EC 2.2.1.1
   Glyceraldehyde3-phosphate + Sedoheptulose7-phosphate ⇌ ribose-5-phosphate + D-Xylulose5-phosphate  (cytosol)
   Genes: NZ_CP032707_1_1823219_1821258

4. sedoheptulose-7-phosphate:D-glyceraldehyde-3-phosphate glycolaldehydetransferase, EC 2.2.1.1
   ribose-5-phosphate + Aminofructose 6-phosphate ⇌ Sedoheptulose7-phosphate + Iminoerythrose 4-phosphate  (cytosol)
   Genes: NZ_CP032707_1_1823219_1821258

5. D-Sedoheptulose-7-phosphate:thiamin diphosphate glycolaldehydetransferase, EC 2.2.1.1
   TPP + Sedoheptulose7-phosphate ⇌ ribose-5-phosphate + 2-(1,2-Dihydroxyethyl)-TPP  (cytosol)
   Genes: NZ_CP032707_1_1823219_1821258

6. D-xylulose-5-phosphate:thiamin diphosphate glycolaldehydetransferase, EC 2.2.1.1
   TPP + D-Xylulose5-phosphate ⇌ Glyceraldehyde3-phosphate + 2-(1,2-Dihydroxyethyl)-TPP  (cytosol)
   Genes: NZ_CP032707_1_1823219_1821258

7. Sedoheptulose-7-phosphate:D-glyceraldehyde-3-phosphate glycolaldehyde transferase, EC 2.2.1.1
   Glyceraldehyde3-phosphate + Sedoheptulose7-phosphate ⇌ D-Xylulose5-phosphate + alpha-D-Ribose 5-phosphate  (cytosol)
   Genes: NZ_CP032707_1_1823219_1821258

8. beta-D-Fructose 6-phosphate:D-glyceraldehyde-3-phosphate glycolaldehyde transferase, EC 2.2.1.1
   Glyceraldehyde3-phosphate + 6-O-phosphonato-beta-D-fructofuranose ⇌ D-Xylulose5-phosphate + D-Erythrose4-phosphate  (cytosol)
   Genes: NZ_CP032707_1_1823219_1821258

9. sedoheptulose-7-phosphate:D-glyceraldehyde-3-phosphate glycolaldehydetransferase, EC 2.2.1.1
   Aminofructose 6-phosphate + alpha-D-Ribose 5-phosphate ⇌ Sedoheptulose7-phosphate + Iminoerythrose 4-phosphate  (cytosol)
   Genes: NZ_CP032707_1_1823219_1821258

10. D-Sedoheptulose-7-phosphate:thiamin diphosphate glycolaldehydetransferase, EC 2.2.1.1
   TPP + Sedoheptulose7-phosphate ⇌ 2-(1,2-Dihydroxyethyl)-TPP + alpha-D-Ribose 5-phosphate  (cytosol)
   Genes: NZ_CP032707_1_1823219_1821258

11. Ribulose Phosphate 3 Epimerase, EC 5.1.3.1
   L-ribulose-5-phosphate ⇌ L-Xylulose 5-phosphate  (cytosol)
   Genes: NZ_CP032707_1_1003062_1003658

Subsystem: pentose phosphate pathway (partial)